One subsystem of AGORA2 Streptococcus parauberis KCTC 11980BP, a genome-scale metabolic model of Streptococcus parauberis KCTC 11980BP, version 2.01: 19 reactions and 16 genes.

reaction | equation | compartment | EC | gene rule | PMID
Amylomaltase (maltotriose) | Maltose + maltotriose => D-glucose + Maltotetraose | cytosol | 2.4.1.25 | RJ29_RS01440 | -
beta-glucosidase (methyl-alpha-D-glucoside) | H2O + alpha-Methyl-D-glucoside <=> D-glucose + methanol | cytosol | 3.2.1.21 | RJ29_RS08155 | -
beta-glucosidase | H2O + beta-Methylglucoside <=> D-glucose + methanol | cytosol | 3.2.1.21 | RJ29_RS08155 | -
Sucrose:sucrose 1F-beta-D-fructosyltransferase | 2 Sucrose <=> 1F-beta-D-Fructosylsucrose + D-glucose | cytosol | - | RJ29_RS09075 or WP_003105446.1 | -
Amylomaltase (maltotetraose) | Maltose + Maltotetraose => D-glucose + maltopentaose | cytosol | 2.4.1.25 | RJ29_RS01440 | -
Amylomaltase (maltopentaose) | Maltose + maltopentaose => D-glucose + Maltohexaose | cytosol | 2.4.1.25 | RJ29_RS01440 | -
Amylomaltase (maltohexaose) | Maltose + Maltohexaose => D-glucose + maltoheptaose | cytosol | 2.4.1.25 | RJ29_RS01440 | -
Maltodextrin phosphorylase (maltoheptaose) | maltoheptaose + phosphate <=> D-Glucose 1-phosphate + Maltohexaose | cytosol | 2.4.1.1 | WP_003103394.1 or RJ29_RS01445 | -
D Glucose 1 phosphate D glucose 1 phosphate 6 phosphotransferase irreversible | 2 D-Glucose 1-phosphate + H+ => Alpha-D-Glucose 1,6-bisphosphate + D-glucose | cytosol | - | WP_003107669.1 | -
Maltodextrin phosphorylase (maltopentaose) | maltopentaose + phosphate <=> D-Glucose 1-phosphate + Maltotetraose | cytosol | 2.4.1.1 | WP_003103394.1 or RJ29_RS01445 | -
Maltodextrin phosphorylase (maltohexaose) | Maltohexaose + phosphate <=> D-Glucose 1-phosphate + maltopentaose | cytosol | 2.4.1.1 | RJ29_RS01445 or WP_003103394.1 | -
3-Aminopropanoate:2-oxoglutarate aminotransferase | 2-Oxoglutarate + beta-alanine <=> L-glutamate + 3-oxopropanoate | cytosol | - | - | -
1,4-beta-D-Glucan glucohydrolase | cellobiose + H2O => 2 D-glucose | cytosol | 3.2.1.21 | RJ29_RS08155 | -
beta-fructofuranosidase | H2O + Sucrose 6-phosphate => D-Fructose + D-Glucose 6-phosphate | cytosol | 3.2.1.26 | RJ29_RS06885 | -
glycogen synthase (ADPGlc) | ADP alpha-D-glucoside(2-) => ADP + Glycogen + H+ | cytosol | 2.4.1.21 | RJ29_RS04595 | -
glycogen phosphorylase | Glycogen + phosphate => D-Glucose 1-phosphate | cytosol | - | (RJ29_RS01445 or WP_003103394.1) or (WP_004234325.1 or RJ29_RS04600) | -
maltose-6-phosphate hydrolase | H2O + Maltose 6-phosphate => D-Glucose 6-phosphate + D-glucose | cytosol | 3.2.1.122 | - | -
maltose O-acetyltransferase | Acetyl-CoA + Maltose <=> Acetyl-maltose + CoA | cytosol | 2.3.1.79 | WP_003107378.1 or WP_003108313.1 or RJ29_RS02765 or RJ29_RS00470 | -
trehalose-6-phosphate hydrolase | H2O + alpha,alpha-Trehalose 6-phosphate => D-Glucose 6-phosphate + D-glucose | cytosol | 3.2.1.93 | RJ29_RS09720 | -

Subsystem: Starch and sucrose metabolism